ecModel_batch_improved (Yeast-Species-GEMs, ec_yHMPu5000034710_Kluyveromyces_dobzhanskii_GEM): Reactions with no subsystem (part 13 of 19)
Organism: an organism that the file does not name
3459 reactions and 605 genes.

2319. inositolphosphotransferase (PI (1-18:1, 2-16:1) MIPC-A (C24)), EC 2.-.-.-
   mannosylinositol phosphorylceramide A (C24) [Golgi] + 1-phosphatidyl-1D-myo-inositol (1-18:1, 2-16:1) [Golgi membrane] → inositol phosphomannosylinositol phosphoceramide A (C24) [Golgi] + diglyceride (1-18:1, 2-16:1) [Golgi membrane]
   Genes: A0A0A8L6F2_9SACH

2320. inositolphosphotransferase (PI (1-16:0, 2-18:1) MIPC-A (C24)), EC 2.-.-.-
   mannosylinositol phosphorylceramide A (C24) [Golgi] + 1-phosphatidyl-1D-myo-inositol (1-16:0, 2-18:1) [Golgi membrane] → inositol phosphomannosylinositol phosphoceramide A (C24) [Golgi] + diglyceride (1-16:0, 2-18:1) [Golgi membrane]
   Genes: A0A0A8L6F2_9SACH

2321. inositolphosphotransferase (PI (1-16:1, 2-18:1) MIPC-A (C24)), EC 2.-.-.-
   mannosylinositol phosphorylceramide A (C24) [Golgi] + 1-phosphatidyl-1D-myo-inositol (1-16:1, 2-18:1) [Golgi membrane] → inositol phosphomannosylinositol phosphoceramide A (C24) [Golgi] + diglyceride (1-16:1, 2-18:1) [Golgi membrane]
   Genes: A0A0A8L6F2_9SACH

2322. inositolphosphotransferase (PI (1-18:1, 2-18:1) MIPC-A (C24)), EC 2.-.-.-
   mannosylinositol phosphorylceramide A (C24) [Golgi] + 1-phosphatidyl-1D-myo-inositol (1-18:1, 2-18:1) [Golgi membrane] → inositol phosphomannosylinositol phosphoceramide A (C24) [Golgi] + diglyceride (1-18:1, 2-18:1) [Golgi membrane]
   Genes: A0A0A8L6F2_9SACH

2323. inositolphosphotransferase (PI (1-16:0, 2-16:1) MIPC-A (C26)), EC 2.-.-.-
   mannosylinositol phosphorylceramide A (C26) [Golgi] + 1-phosphatidyl-1D-myo-inositol (1-16:0, 2-16:1) [Golgi membrane] → inositol phosphomannosylinositol phosphoceramide A (C26) [Golgi] + diglyceride (1-16:0, 2-16:1) [Golgi membrane]
   Genes: A0A0A8L6F2_9SACH

2324. inositolphosphotransferase (PI (1-16:1, 2-16:1) MIPC-A (C26)), EC 2.-.-.-
   mannosylinositol phosphorylceramide A (C26) [Golgi] + 1-phosphatidyl-1D-myo-inositol (1-16:1, 2-16:1) [Golgi membrane] → inositol phosphomannosylinositol phosphoceramide A (C26) [Golgi] + diglyceride (1-16:1, 2-16:1) [Golgi membrane]
   Genes: A0A0A8L6F2_9SACH

2325. inositolphosphotransferase (PI (1-18:1, 2-16:1) MIPC-A (C26)), EC 2.-.-.-
   mannosylinositol phosphorylceramide A (C26) [Golgi] + 1-phosphatidyl-1D-myo-inositol (1-18:1, 2-16:1) [Golgi membrane] → inositol phosphomannosylinositol phosphoceramide A (C26) [Golgi] + diglyceride (1-18:1, 2-16:1) [Golgi membrane]
   Genes: A0A0A8L6F2_9SACH

2326. inositolphosphotransferase (PI (1-16:0, 2-18:1) MIPC-A (C26)), EC 2.-.-.-
   mannosylinositol phosphorylceramide A (C26) [Golgi] + 1-phosphatidyl-1D-myo-inositol (1-16:0, 2-18:1) [Golgi membrane] → inositol phosphomannosylinositol phosphoceramide A (C26) [Golgi] + diglyceride (1-16:0, 2-18:1) [Golgi membrane]
   Genes: A0A0A8L6F2_9SACH

2327. inositolphosphotransferase (PI (1-16:1, 2-18:1) MIPC-A (C26)), EC 2.-.-.-
   mannosylinositol phosphorylceramide A (C26) [Golgi] + 1-phosphatidyl-1D-myo-inositol (1-16:1, 2-18:1) [Golgi membrane] → inositol phosphomannosylinositol phosphoceramide A (C26) [Golgi] + diglyceride (1-16:1, 2-18:1) [Golgi membrane]
   Genes: A0A0A8L6F2_9SACH

2328. inositolphosphotransferase (PI (1-18:1, 2-18:1) MIPC-A (C26)), EC 2.-.-.-
   mannosylinositol phosphorylceramide A (C26) [Golgi] + 1-phosphatidyl-1D-myo-inositol (1-18:1, 2-18:1) [Golgi membrane] → inositol phosphomannosylinositol phosphoceramide A (C26) [Golgi] + diglyceride (1-18:1, 2-18:1) [Golgi membrane]
   Genes: A0A0A8L6F2_9SACH

2329. inositolphosphotransferase (PI (1-16:0, 2-16:1) MIPC-B' (C24)), EC 2.-.-.-
   mannosylinositol phosphorylceramide B' (C24) [Golgi] + 1-phosphatidyl-1D-myo-inositol (1-16:0, 2-16:1) [Golgi membrane] → inositol phosphomannosylinositol phosphoceramide B' (C24) [Golgi] + diglyceride (1-16:0, 2-16:1) [Golgi membrane]
   Genes: A0A0A8L6F2_9SACH

2330. inositolphosphotransferase (PI (1-16:1, 2-16:1) MIPC-B' (C24)), EC 2.-.-.-
   mannosylinositol phosphorylceramide B' (C24) [Golgi] + 1-phosphatidyl-1D-myo-inositol (1-16:1, 2-16:1) [Golgi membrane] → inositol phosphomannosylinositol phosphoceramide B' (C24) [Golgi] + diglyceride (1-16:1, 2-16:1) [Golgi membrane]
   Genes: A0A0A8L6F2_9SACH

2331. inositolphosphotransferase (PI (1-18:1, 2-16:1) MIPC-B' (C24)), EC 2.-.-.-
   mannosylinositol phosphorylceramide B' (C24) [Golgi] + 1-phosphatidyl-1D-myo-inositol (1-18:1, 2-16:1) [Golgi membrane] → inositol phosphomannosylinositol phosphoceramide B' (C24) [Golgi] + diglyceride (1-18:1, 2-16:1) [Golgi membrane]
   Genes: A0A0A8L6F2_9SACH

2332. inositolphosphotransferase (PI (1-16:0, 2-18:1) MIPC-B' (C24)), EC 2.-.-.-
   mannosylinositol phosphorylceramide B' (C24) [Golgi] + 1-phosphatidyl-1D-myo-inositol (1-16:0, 2-18:1) [Golgi membrane] → inositol phosphomannosylinositol phosphoceramide B' (C24) [Golgi] + diglyceride (1-16:0, 2-18:1) [Golgi membrane]
   Genes: A0A0A8L6F2_9SACH

2333. inositolphosphotransferase (PI (1-16:1, 2-18:1) MIPC-B' (C24)), EC 2.-.-.-
   mannosylinositol phosphorylceramide B' (C24) [Golgi] + 1-phosphatidyl-1D-myo-inositol (1-16:1, 2-18:1) [Golgi membrane] → inositol phosphomannosylinositol phosphoceramide B' (C24) [Golgi] + diglyceride (1-16:1, 2-18:1) [Golgi membrane]
   Genes: A0A0A8L6F2_9SACH

2334. inositolphosphotransferase (PI (1-18:1, 2-18:1) MIPC-B' (C24)), EC 2.-.-.-
   mannosylinositol phosphorylceramide B' (C24) [Golgi] + 1-phosphatidyl-1D-myo-inositol (1-18:1, 2-18:1) [Golgi membrane] → inositol phosphomannosylinositol phosphoceramide B' (C24) [Golgi] + diglyceride (1-18:1, 2-18:1) [Golgi membrane]
   Genes: A0A0A8L6F2_9SACH

2335. inositolphosphotransferase (PI (1-16:0, 2-16:1) MIPC-B' (C26)), EC 2.-.-.-
   mannosylinositol phosphorylceramide B' (C26) [Golgi] + 1-phosphatidyl-1D-myo-inositol (1-16:0, 2-16:1) [Golgi membrane] → inositol phosphomannosylinositol phosphoceramide B' (C26) [Golgi] + diglyceride (1-16:0, 2-16:1) [Golgi membrane]
   Genes: A0A0A8L6F2_9SACH

2336. inositolphosphotransferase (PI (1-16:1, 2-16:1) MIPC-B' (C26)), EC 2.-.-.-
   mannosylinositol phosphorylceramide B' (C26) [Golgi] + 1-phosphatidyl-1D-myo-inositol (1-16:1, 2-16:1) [Golgi membrane] → inositol phosphomannosylinositol phosphoceramide B' (C26) [Golgi] + diglyceride (1-16:1, 2-16:1) [Golgi membrane]
   Genes: A0A0A8L6F2_9SACH

2337. inositolphosphotransferase (PI (1-18:1, 2-16:1) MIPC-B' (C26)), EC 2.-.-.-
   mannosylinositol phosphorylceramide B' (C26) [Golgi] + 1-phosphatidyl-1D-myo-inositol (1-18:1, 2-16:1) [Golgi membrane] → inositol phosphomannosylinositol phosphoceramide B' (C26) [Golgi] + diglyceride (1-18:1, 2-16:1) [Golgi membrane]
   Genes: A0A0A8L6F2_9SACH

2338. inositolphosphotransferase (PI (1-16:0, 2-18:1) MIPC-B' (C26)), EC 2.-.-.-
   mannosylinositol phosphorylceramide B' (C26) [Golgi] + 1-phosphatidyl-1D-myo-inositol (1-16:0, 2-18:1) [Golgi membrane] → inositol phosphomannosylinositol phosphoceramide B' (C26) [Golgi] + diglyceride (1-16:0, 2-18:1) [Golgi membrane]
   Genes: A0A0A8L6F2_9SACH

2339. inositolphosphotransferase (PI (1-16:1, 2-18:1) MIPC-B' (C26)), EC 2.-.-.-
   mannosylinositol phosphorylceramide B' (C26) [Golgi] + 1-phosphatidyl-1D-myo-inositol (1-16:1, 2-18:1) [Golgi membrane] → inositol phosphomannosylinositol phosphoceramide B' (C26) [Golgi] + diglyceride (1-16:1, 2-18:1) [Golgi membrane]
   Genes: A0A0A8L6F2_9SACH

2340. inositolphosphotransferase (PI (1-18:1, 2-18:1) MIPC-B' (C26)), EC 2.-.-.-
   mannosylinositol phosphorylceramide B' (C26) [Golgi] + 1-phosphatidyl-1D-myo-inositol (1-18:1, 2-18:1) [Golgi membrane] → inositol phosphomannosylinositol phosphoceramide B' (C26) [Golgi] + diglyceride (1-18:1, 2-18:1) [Golgi membrane]
   Genes: A0A0A8L6F2_9SACH

2341. inositolphosphotransferase (PI (1-16:0, 2-16:1) MIPC-B (C24)), EC 2.-.-.-
   mannosylinositol phosphorylceramide B (C24) [Golgi] + 1-phosphatidyl-1D-myo-inositol (1-16:0, 2-16:1) [Golgi membrane] → inositol phosphomannosylinositol phosphoceramide B (C24) [Golgi] + diglyceride (1-16:0, 2-16:1) [Golgi membrane]
   Genes: A0A0A8L6F2_9SACH

2342. inositolphosphotransferase (PI (1-16:1, 2-16:1) MIPC-B (C24)), EC 2.-.-.-
   mannosylinositol phosphorylceramide B (C24) [Golgi] + 1-phosphatidyl-1D-myo-inositol (1-16:1, 2-16:1) [Golgi membrane] → inositol phosphomannosylinositol phosphoceramide B (C24) [Golgi] + diglyceride (1-16:1, 2-16:1) [Golgi membrane]
   Genes: A0A0A8L6F2_9SACH

2343. inositolphosphotransferase (PI (1-18:1, 2-16:1) MIPC-B (C24)), EC 2.-.-.-
   mannosylinositol phosphorylceramide B (C24) [Golgi] + 1-phosphatidyl-1D-myo-inositol (1-18:1, 2-16:1) [Golgi membrane] → inositol phosphomannosylinositol phosphoceramide B (C24) [Golgi] + diglyceride (1-18:1, 2-16:1) [Golgi membrane]
   Genes: A0A0A8L6F2_9SACH

2344. inositolphosphotransferase (PI (1-16:0, 2-18:1) MIPC-B (C24)), EC 2.-.-.-
   mannosylinositol phosphorylceramide B (C24) [Golgi] + 1-phosphatidyl-1D-myo-inositol (1-16:0, 2-18:1) [Golgi membrane] → inositol phosphomannosylinositol phosphoceramide B (C24) [Golgi] + diglyceride (1-16:0, 2-18:1) [Golgi membrane]
   Genes: A0A0A8L6F2_9SACH

2345. inositolphosphotransferase (PI (1-16:1, 2-18:1) MIPC-B (C24)), EC 2.-.-.-
   mannosylinositol phosphorylceramide B (C24) [Golgi] + 1-phosphatidyl-1D-myo-inositol (1-16:1, 2-18:1) [Golgi membrane] → inositol phosphomannosylinositol phosphoceramide B (C24) [Golgi] + diglyceride (1-16:1, 2-18:1) [Golgi membrane]
   Genes: A0A0A8L6F2_9SACH

2346. inositolphosphotransferase (PI (1-18:1, 2-18:1) MIPC-B (C24)), EC 2.-.-.-
   mannosylinositol phosphorylceramide B (C24) [Golgi] + 1-phosphatidyl-1D-myo-inositol (1-18:1, 2-18:1) [Golgi membrane] → inositol phosphomannosylinositol phosphoceramide B (C24) [Golgi] + diglyceride (1-18:1, 2-18:1) [Golgi membrane]
   Genes: A0A0A8L6F2_9SACH

2347. inositolphosphotransferase (PI (1-16:0, 2-16:1) MIPC-B (C26)), EC 2.-.-.-
   mannosylinositol phosphorylceramide B (C26) [Golgi] + 1-phosphatidyl-1D-myo-inositol (1-16:0, 2-16:1) [Golgi membrane] → inositol phosphomannosylinositol phosphoceramide B (C26) [Golgi] + diglyceride (1-16:0, 2-16:1) [Golgi membrane]
   Genes: A0A0A8L6F2_9SACH

2348. inositolphosphotransferase (PI (1-16:1, 2-16:1) MIPC-B (C26)), EC 2.-.-.-
   mannosylinositol phosphorylceramide B (C26) [Golgi] + 1-phosphatidyl-1D-myo-inositol (1-16:1, 2-16:1) [Golgi membrane] → inositol phosphomannosylinositol phosphoceramide B (C26) [Golgi] + diglyceride (1-16:1, 2-16:1) [Golgi membrane]
   Genes: A0A0A8L6F2_9SACH

2349. inositolphosphotransferase (PI (1-18:1, 2-16:1) MIPC-B (C26)), EC 2.-.-.-
   mannosylinositol phosphorylceramide B (C26) [Golgi] + 1-phosphatidyl-1D-myo-inositol (1-18:1, 2-16:1) [Golgi membrane] → inositol phosphomannosylinositol phosphoceramide B (C26) [Golgi] + diglyceride (1-18:1, 2-16:1) [Golgi membrane]
   Genes: A0A0A8L6F2_9SACH

2350. inositolphosphotransferase (PI (1-16:0, 2-18:1) MIPC-B (C26)), EC 2.-.-.-
   mannosylinositol phosphorylceramide B (C26) [Golgi] + 1-phosphatidyl-1D-myo-inositol (1-16:0, 2-18:1) [Golgi membrane] → inositol phosphomannosylinositol phosphoceramide B (C26) [Golgi] + diglyceride (1-16:0, 2-18:1) [Golgi membrane]
   Genes: A0A0A8L6F2_9SACH

2351. inositolphosphotransferase (PI (1-16:1, 2-18:1) MIPC-B (C26)), EC 2.-.-.-
   mannosylinositol phosphorylceramide B (C26) [Golgi] + 1-phosphatidyl-1D-myo-inositol (1-16:1, 2-18:1) [Golgi membrane] → inositol phosphomannosylinositol phosphoceramide B (C26) [Golgi] + diglyceride (1-16:1, 2-18:1) [Golgi membrane]
   Genes: A0A0A8L6F2_9SACH

2352. inositolphosphotransferase (PI (1-18:1, 2-18:1) MIPC-B (C26)), EC 2.-.-.-
   mannosylinositol phosphorylceramide B (C26) [Golgi] + 1-phosphatidyl-1D-myo-inositol (1-18:1, 2-18:1) [Golgi membrane] → inositol phosphomannosylinositol phosphoceramide B (C26) [Golgi] + diglyceride (1-18:1, 2-18:1) [Golgi membrane]
   Genes: A0A0A8L6F2_9SACH

2353. inositolphosphotransferase (PI (1-16:0, 2-16:1) MIPC-C (C24)), EC 2.-.-.-
   mannosylinositol phosphorylceramide C (C24) [Golgi] + 1-phosphatidyl-1D-myo-inositol (1-16:0, 2-16:1) [Golgi membrane] → inositol phosphomannosylinositol phosphoceramide C (C24) [Golgi] + diglyceride (1-16:0, 2-16:1) [Golgi membrane]
   Genes: A0A0A8L6F2_9SACH

2354. inositolphosphotransferase (PI (1-16:1, 2-16:1) MIPC-C (C24)), EC 2.-.-.-
   mannosylinositol phosphorylceramide C (C24) [Golgi] + 1-phosphatidyl-1D-myo-inositol (1-16:1, 2-16:1) [Golgi membrane] → inositol phosphomannosylinositol phosphoceramide C (C24) [Golgi] + diglyceride (1-16:1, 2-16:1) [Golgi membrane]
   Genes: A0A0A8L6F2_9SACH

2355. inositolphosphotransferase (PI (1-18:1, 2-16:1) MIPC-C (C24)), EC 2.-.-.-
   mannosylinositol phosphorylceramide C (C24) [Golgi] + 1-phosphatidyl-1D-myo-inositol (1-18:1, 2-16:1) [Golgi membrane] → inositol phosphomannosylinositol phosphoceramide C (C24) [Golgi] + diglyceride (1-18:1, 2-16:1) [Golgi membrane]
   Genes: A0A0A8L6F2_9SACH

2356. inositolphosphotransferase (PI (1-16:0, 2-18:1) MIPC-C (C24)), EC 2.-.-.-
   mannosylinositol phosphorylceramide C (C24) [Golgi] + 1-phosphatidyl-1D-myo-inositol (1-16:0, 2-18:1) [Golgi membrane] → inositol phosphomannosylinositol phosphoceramide C (C24) [Golgi] + diglyceride (1-16:0, 2-18:1) [Golgi membrane]
   Genes: A0A0A8L6F2_9SACH

2357. inositolphosphotransferase (PI (1-16:1, 2-18:1) MIPC-C (C24)), EC 2.-.-.-
   mannosylinositol phosphorylceramide C (C24) [Golgi] + 1-phosphatidyl-1D-myo-inositol (1-16:1, 2-18:1) [Golgi membrane] → inositol phosphomannosylinositol phosphoceramide C (C24) [Golgi] + diglyceride (1-16:1, 2-18:1) [Golgi membrane]
   Genes: A0A0A8L6F2_9SACH

2358. inositolphosphotransferase (PI (1-18:1, 2-18:1) MIPC-C (C24)), EC 2.-.-.-
   mannosylinositol phosphorylceramide C (C24) [Golgi] + 1-phosphatidyl-1D-myo-inositol (1-18:1, 2-18:1) [Golgi membrane] → inositol phosphomannosylinositol phosphoceramide C (C24) [Golgi] + diglyceride (1-18:1, 2-18:1) [Golgi membrane]
   Genes: A0A0A8L6F2_9SACH

2359. inositolphosphotransferase (PI (1-16:0, 2-16:1) MIPC-C (C26)), EC 2.-.-.-
   mannosylinositol phosphorylceramide C (C26) [Golgi] + 1-phosphatidyl-1D-myo-inositol (1-16:0, 2-16:1) [Golgi membrane] → inositol phosphomannosylinositol phosphoceramide C (C26) [Golgi] + diglyceride (1-16:0, 2-16:1) [Golgi membrane]
   Genes: A0A0A8L6F2_9SACH

2360. inositolphosphotransferase (PI (1-16:1, 2-16:1) MIPC-C (C26)), EC 2.-.-.-
   mannosylinositol phosphorylceramide C (C26) [Golgi] + 1-phosphatidyl-1D-myo-inositol (1-16:1, 2-16:1) [Golgi membrane] → inositol phosphomannosylinositol phosphoceramide C (C26) [Golgi] + diglyceride (1-16:1, 2-16:1) [Golgi membrane]
   Genes: A0A0A8L6F2_9SACH

2361. inositolphosphotransferase (PI (1-18:1, 2-16:1) MIPC-C (C26)), EC 2.-.-.-
   mannosylinositol phosphorylceramide C (C26) [Golgi] + 1-phosphatidyl-1D-myo-inositol (1-18:1, 2-16:1) [Golgi membrane] → inositol phosphomannosylinositol phosphoceramide C (C26) [Golgi] + diglyceride (1-18:1, 2-16:1) [Golgi membrane]
   Genes: A0A0A8L6F2_9SACH

2362. inositolphosphotransferase (PI (1-16:0, 2-18:1) MIPC-C (C26)), EC 2.-.-.-
   mannosylinositol phosphorylceramide C (C26) [Golgi] + 1-phosphatidyl-1D-myo-inositol (1-16:0, 2-18:1) [Golgi membrane] → inositol phosphomannosylinositol phosphoceramide C (C26) [Golgi] + diglyceride (1-16:0, 2-18:1) [Golgi membrane]
   Genes: A0A0A8L6F2_9SACH

2363. inositolphosphotransferase (PI (1-16:1, 2-18:1) MIPC-C (C26)), EC 2.-.-.-
   mannosylinositol phosphorylceramide C (C26) [Golgi] + 1-phosphatidyl-1D-myo-inositol (1-16:1, 2-18:1) [Golgi membrane] → inositol phosphomannosylinositol phosphoceramide C (C26) [Golgi] + diglyceride (1-16:1, 2-18:1) [Golgi membrane]
   Genes: A0A0A8L6F2_9SACH

2364. inositolphosphotransferase (PI (1-18:1, 2-18:1) MIPC-C (C26)), EC 2.-.-.-
   mannosylinositol phosphorylceramide C (C26) [Golgi] + 1-phosphatidyl-1D-myo-inositol (1-18:1, 2-18:1) [Golgi membrane] → inositol phosphomannosylinositol phosphoceramide C (C26) [Golgi] + diglyceride (1-18:1, 2-18:1) [Golgi membrane]
   Genes: A0A0A8L6F2_9SACH

2365. inositolphosphotransferase (PI (1-16:0, 2-16:1) MIPC-D (C24)), EC 2.-.-.-
   mannosylinositol phosphorylceramide D (C24) [Golgi] + 1-phosphatidyl-1D-myo-inositol (1-16:0, 2-16:1) [Golgi membrane] → inositol phosphomannosylinositol phosphoceramide D (C24) [Golgi] + diglyceride (1-16:0, 2-16:1) [Golgi membrane]
   Genes: A0A0A8L6F2_9SACH

2366. inositolphosphotransferase (PI (1-16:1, 2-16:1) MIPC-D (C24)), EC 2.-.-.-
   mannosylinositol phosphorylceramide D (C24) [Golgi] + 1-phosphatidyl-1D-myo-inositol (1-16:1, 2-16:1) [Golgi membrane] → inositol phosphomannosylinositol phosphoceramide D (C24) [Golgi] + diglyceride (1-16:1, 2-16:1) [Golgi membrane]
   Genes: A0A0A8L6F2_9SACH

2367. inositolphosphotransferase (PI (1-18:1, 2-16:1) MIPC-D (C24)), EC 2.-.-.-
   mannosylinositol phosphorylceramide D (C24) [Golgi] + 1-phosphatidyl-1D-myo-inositol (1-18:1, 2-16:1) [Golgi membrane] → inositol phosphomannosylinositol phosphoceramide D (C24) [Golgi] + diglyceride (1-18:1, 2-16:1) [Golgi membrane]
   Genes: A0A0A8L6F2_9SACH

2368. inositolphosphotransferase (PI (1-16:0, 2-18:1) MIPC-D (C24)), EC 2.-.-.-
   mannosylinositol phosphorylceramide D (C24) [Golgi] + 1-phosphatidyl-1D-myo-inositol (1-16:0, 2-18:1) [Golgi membrane] → inositol phosphomannosylinositol phosphoceramide D (C24) [Golgi] + diglyceride (1-16:0, 2-18:1) [Golgi membrane]
   Genes: A0A0A8L6F2_9SACH

2369. inositolphosphotransferase (PI (1-16:1, 2-18:1) MIPC-D (C24)), EC 2.-.-.-
   mannosylinositol phosphorylceramide D (C24) [Golgi] + 1-phosphatidyl-1D-myo-inositol (1-16:1, 2-18:1) [Golgi membrane] → inositol phosphomannosylinositol phosphoceramide D (C24) [Golgi] + diglyceride (1-16:1, 2-18:1) [Golgi membrane]
   Genes: A0A0A8L6F2_9SACH

2370. inositolphosphotransferase (PI (1-18:1, 2-18:1) MIPC-D (C24)), EC 2.-.-.-
   mannosylinositol phosphorylceramide D (C24) [Golgi] + 1-phosphatidyl-1D-myo-inositol (1-18:1, 2-18:1) [Golgi membrane] → inositol phosphomannosylinositol phosphoceramide D (C24) [Golgi] + diglyceride (1-18:1, 2-18:1) [Golgi membrane]
   Genes: A0A0A8L6F2_9SACH

2371. inositolphosphotransferase (PI (1-16:0, 2-16:1) MIPC-D (C26)), EC 2.-.-.-
   mannosylinositol phosphorylceramide D (C26) [Golgi] + 1-phosphatidyl-1D-myo-inositol (1-16:0, 2-16:1) [Golgi membrane] → inositol phosphomannosylinositol phosphoceramide D (C26) [Golgi] + diglyceride (1-16:0, 2-16:1) [Golgi membrane]
   Genes: A0A0A8L6F2_9SACH

2372. inositolphosphotransferase (PI (1-16:1, 2-16:1) MIPC-D (C26)), EC 2.-.-.-
   mannosylinositol phosphorylceramide D (C26) [Golgi] + 1-phosphatidyl-1D-myo-inositol (1-16:1, 2-16:1) [Golgi membrane] → inositol phosphomannosylinositol phosphoceramide D (C26) [Golgi] + diglyceride (1-16:1, 2-16:1) [Golgi membrane]
   Genes: A0A0A8L6F2_9SACH

2373. inositolphosphotransferase (PI (1-18:1, 2-16:1) MIPC-D (C26)), EC 2.-.-.-
   mannosylinositol phosphorylceramide D (C26) [Golgi] + 1-phosphatidyl-1D-myo-inositol (1-18:1, 2-16:1) [Golgi membrane] → inositol phosphomannosylinositol phosphoceramide D (C26) [Golgi] + diglyceride (1-18:1, 2-16:1) [Golgi membrane]
   Genes: A0A0A8L6F2_9SACH

2374. inositolphosphotransferase (PI (1-16:0, 2-18:1) MIPC-D (C26)), EC 2.-.-.-
   mannosylinositol phosphorylceramide D (C26) [Golgi] + 1-phosphatidyl-1D-myo-inositol (1-16:0, 2-18:1) [Golgi membrane] → inositol phosphomannosylinositol phosphoceramide D (C26) [Golgi] + diglyceride (1-16:0, 2-18:1) [Golgi membrane]
   Genes: A0A0A8L6F2_9SACH

2375. inositolphosphotransferase (PI (1-16:1, 2-18:1) MIPC-D (C26)), EC 2.-.-.-
   mannosylinositol phosphorylceramide D (C26) [Golgi] + 1-phosphatidyl-1D-myo-inositol (1-16:1, 2-18:1) [Golgi membrane] → inositol phosphomannosylinositol phosphoceramide D (C26) [Golgi] + diglyceride (1-16:1, 2-18:1) [Golgi membrane]
   Genes: A0A0A8L6F2_9SACH

2376. inositolphosphotransferase (PI (1-18:1, 2-18:1) MIPC-D (C26)), EC 2.-.-.-
   mannosylinositol phosphorylceramide D (C26) [Golgi] + 1-phosphatidyl-1D-myo-inositol (1-18:1, 2-18:1) [Golgi membrane] → inositol phosphomannosylinositol phosphoceramide D (C26) [Golgi] + diglyceride (1-18:1, 2-18:1) [Golgi membrane]
   Genes: A0A0A8L6F2_9SACH

2377. IPC synthase (PI (1-16:0, 2-16:1) ceramide-1 (C24)), EC 2.-.-.-
   ceramide-1 (C24) [Golgi] + 1-phosphatidyl-1D-myo-inositol (1-16:0, 2-16:1) [Golgi membrane] → inositol-P-ceramide A (C24) [Golgi] + diglyceride (1-16:0, 2-16:1) [Golgi membrane]
   Genes: A0A0A8L7L3_9SACH and A0A0A8LA47_9SACH

2378. IPC synthase (PI (1-16:1, 2-16:1) ceramide-1 (C24)), EC 2.-.-.-
   ceramide-1 (C24) [Golgi] + 1-phosphatidyl-1D-myo-inositol (1-16:1, 2-16:1) [Golgi membrane] → inositol-P-ceramide A (C24) [Golgi] + diglyceride (1-16:1, 2-16:1) [Golgi membrane]
   Genes: A0A0A8L7L3_9SACH and A0A0A8LA47_9SACH

2379. IPC synthase (PI (1-18:1, 2-16:1) ceramide-1 (C24)), EC 2.-.-.-
   ceramide-1 (C24) [Golgi] + 1-phosphatidyl-1D-myo-inositol (1-18:1, 2-16:1) [Golgi membrane] → inositol-P-ceramide A (C24) [Golgi] + diglyceride (1-18:1, 2-16:1) [Golgi membrane]
   Genes: A0A0A8L7L3_9SACH and A0A0A8LA47_9SACH

2380. IPC synthase (PI (1-16:0, 2-18:1) ceramide-1 (C24)), EC 2.-.-.-
   ceramide-1 (C24) [Golgi] + 1-phosphatidyl-1D-myo-inositol (1-16:0, 2-18:1) [Golgi membrane] → inositol-P-ceramide A (C24) [Golgi] + diglyceride (1-16:0, 2-18:1) [Golgi membrane]
   Genes: A0A0A8L7L3_9SACH and A0A0A8LA47_9SACH

2381. IPC synthase (PI (1-16:1, 2-18:1) ceramide-1 (C24)), EC 2.-.-.-
   ceramide-1 (C24) [Golgi] + 1-phosphatidyl-1D-myo-inositol (1-16:1, 2-18:1) [Golgi membrane] → inositol-P-ceramide A (C24) [Golgi] + diglyceride (1-16:1, 2-18:1) [Golgi membrane]
   Genes: A0A0A8L7L3_9SACH and A0A0A8LA47_9SACH

2382. IPC synthase (PI (1-18:1, 2-18:1) ceramide-1 (C24)), EC 2.-.-.-
   ceramide-1 (C24) [Golgi] + 1-phosphatidyl-1D-myo-inositol (1-18:1, 2-18:1) [Golgi membrane] → inositol-P-ceramide A (C24) [Golgi] + diglyceride (1-18:1, 2-18:1) [Golgi membrane]
   Genes: A0A0A8L7L3_9SACH and A0A0A8LA47_9SACH

2383. IPC synthase (PI (1-16:0, 2-16:1) ceramide-1 (C26)), EC 2.-.-.-
   ceramide-1 (C26) [Golgi] + 1-phosphatidyl-1D-myo-inositol (1-16:0, 2-16:1) [Golgi membrane] → inositol-P-ceramide A (C26) [Golgi] + diglyceride (1-16:0, 2-16:1) [Golgi membrane]
   Genes: A0A0A8L7L3_9SACH and A0A0A8LA47_9SACH

2384. IPC synthase (PI (1-16:1, 2-16:1) ceramide-1 (C26)), EC 2.-.-.-
   ceramide-1 (C26) [Golgi] + 1-phosphatidyl-1D-myo-inositol (1-16:1, 2-16:1) [Golgi membrane] → inositol-P-ceramide A (C26) [Golgi] + diglyceride (1-16:1, 2-16:1) [Golgi membrane]
   Genes: A0A0A8L7L3_9SACH and A0A0A8LA47_9SACH

2385. IPC synthase (PI (1-18:1, 2-16:1) ceramide-1 (C26)), EC 2.-.-.-
   ceramide-1 (C26) [Golgi] + 1-phosphatidyl-1D-myo-inositol (1-18:1, 2-16:1) [Golgi membrane] → inositol-P-ceramide A (C26) [Golgi] + diglyceride (1-18:1, 2-16:1) [Golgi membrane]
   Genes: A0A0A8L7L3_9SACH and A0A0A8LA47_9SACH

2386. IPC synthase (PI (1-16:0, 2-18:1) ceramide-1 (C26)), EC 2.-.-.-
   ceramide-1 (C26) [Golgi] + 1-phosphatidyl-1D-myo-inositol (1-16:0, 2-18:1) [Golgi membrane] → inositol-P-ceramide A (C26) [Golgi] + diglyceride (1-16:0, 2-18:1) [Golgi membrane]
   Genes: A0A0A8L7L3_9SACH and A0A0A8LA47_9SACH

2387. IPC synthase (PI (1-16:1, 2-18:1) ceramide-1 (C26)), EC 2.-.-.-
   ceramide-1 (C26) [Golgi] + 1-phosphatidyl-1D-myo-inositol (1-16:1, 2-18:1) [Golgi membrane] → inositol-P-ceramide A (C26) [Golgi] + diglyceride (1-16:1, 2-18:1) [Golgi membrane]
   Genes: A0A0A8L7L3_9SACH and A0A0A8LA47_9SACH

2388. IPC synthase (PI (1-18:1, 2-18:1) ceramide-1 (C26)), EC 2.-.-.-
   ceramide-1 (C26) [Golgi] + 1-phosphatidyl-1D-myo-inositol (1-18:1, 2-18:1) [Golgi membrane] → inositol-P-ceramide A (C26) [Golgi] + diglyceride (1-18:1, 2-18:1) [Golgi membrane]
   Genes: A0A0A8L7L3_9SACH and A0A0A8LA47_9SACH

2389. IPC synthase (PI (1-16:0, 2-16:1) ceramide-2 (C24)), EC 2.-.-.-
   ceramide-2 (C24) [Golgi] + 1-phosphatidyl-1D-myo-inositol (1-16:0, 2-16:1) [Golgi membrane] → inositol-P-ceramide B (C24) [Golgi] + diglyceride (1-16:0, 2-16:1) [Golgi membrane]
   Genes: A0A0A8L7L3_9SACH and A0A0A8LA47_9SACH

2390. IPC synthase (PI (1-16:1, 2-16:1) ceramide-2 (C24)), EC 2.-.-.-
   ceramide-2 (C24) [Golgi] + 1-phosphatidyl-1D-myo-inositol (1-16:1, 2-16:1) [Golgi membrane] → inositol-P-ceramide B (C24) [Golgi] + diglyceride (1-16:1, 2-16:1) [Golgi membrane]
   Genes: A0A0A8L7L3_9SACH and A0A0A8LA47_9SACH

2391. IPC synthase (PI (1-18:1, 2-16:1) ceramide-2 (C24)), EC 2.-.-.-
   ceramide-2 (C24) [Golgi] + 1-phosphatidyl-1D-myo-inositol (1-18:1, 2-16:1) [Golgi membrane] → inositol-P-ceramide B (C24) [Golgi] + diglyceride (1-18:1, 2-16:1) [Golgi membrane]
   Genes: A0A0A8L7L3_9SACH and A0A0A8LA47_9SACH

2392. IPC synthase (PI (1-16:0, 2-18:1) ceramide-2 (C24)), EC 2.-.-.-
   ceramide-2 (C24) [Golgi] + 1-phosphatidyl-1D-myo-inositol (1-16:0, 2-18:1) [Golgi membrane] → inositol-P-ceramide B (C24) [Golgi] + diglyceride (1-16:0, 2-18:1) [Golgi membrane]
   Genes: A0A0A8L7L3_9SACH and A0A0A8LA47_9SACH

2393. IPC synthase (PI (1-16:1, 2-18:1) ceramide-2 (C24)), EC 2.-.-.-
   ceramide-2 (C24) [Golgi] + 1-phosphatidyl-1D-myo-inositol (1-16:1, 2-18:1) [Golgi membrane] → inositol-P-ceramide B (C24) [Golgi] + diglyceride (1-16:1, 2-18:1) [Golgi membrane]
   Genes: A0A0A8L7L3_9SACH and A0A0A8LA47_9SACH

2394. IPC synthase (PI (1-18:1, 2-18:1) ceramide-2 (C24)), EC 2.-.-.-
   ceramide-2 (C24) [Golgi] + 1-phosphatidyl-1D-myo-inositol (1-18:1, 2-18:1) [Golgi membrane] → inositol-P-ceramide B (C24) [Golgi] + diglyceride (1-18:1, 2-18:1) [Golgi membrane]
   Genes: A0A0A8L7L3_9SACH and A0A0A8LA47_9SACH

2395. IPC synthase (PI (1-16:0, 2-16:1) ceramide-2 (C26)), EC 2.-.-.-
   ceramide-2 (C26) [Golgi] + 1-phosphatidyl-1D-myo-inositol (1-16:0, 2-16:1) [Golgi membrane] → inositol-P-ceramide B (C26) [Golgi] + diglyceride (1-16:0, 2-16:1) [Golgi membrane]
   Genes: A0A0A8L7L3_9SACH and A0A0A8LA47_9SACH

2396. IPC synthase (PI (1-16:1, 2-16:1) ceramide-2 (C26)), EC 2.-.-.-
   ceramide-2 (C26) [Golgi] + 1-phosphatidyl-1D-myo-inositol (1-16:1, 2-16:1) [Golgi membrane] → inositol-P-ceramide B (C26) [Golgi] + diglyceride (1-16:1, 2-16:1) [Golgi membrane]
   Genes: A0A0A8L7L3_9SACH and A0A0A8LA47_9SACH

2397. IPC synthase (PI (1-18:1, 2-16:1) ceramide-2 (C26)), EC 2.-.-.-
   ceramide-2 (C26) [Golgi] + 1-phosphatidyl-1D-myo-inositol (1-18:1, 2-16:1) [Golgi membrane] → inositol-P-ceramide B (C26) [Golgi] + diglyceride (1-18:1, 2-16:1) [Golgi membrane]
   Genes: A0A0A8L7L3_9SACH and A0A0A8LA47_9SACH

2398. IPC synthase (PI (1-16:0, 2-18:1) ceramide-2 (C26)), EC 2.-.-.-
   ceramide-2 (C26) [Golgi] + 1-phosphatidyl-1D-myo-inositol (1-16:0, 2-18:1) [Golgi membrane] → inositol-P-ceramide B (C26) [Golgi] + diglyceride (1-16:0, 2-18:1) [Golgi membrane]
   Genes: A0A0A8L7L3_9SACH and A0A0A8LA47_9SACH

2399. IPC synthase (PI (1-16:1, 2-18:1) ceramide-2 (C26)), EC 2.-.-.-
   ceramide-2 (C26) [Golgi] + 1-phosphatidyl-1D-myo-inositol (1-16:1, 2-18:1) [Golgi membrane] → inositol-P-ceramide B (C26) [Golgi] + diglyceride (1-16:1, 2-18:1) [Golgi membrane]
   Genes: A0A0A8L7L3_9SACH and A0A0A8LA47_9SACH

2400. IPC synthase (PI (1-18:1, 2-18:1) ceramide-2 (C26)), EC 2.-.-.-
   ceramide-2 (C26) [Golgi] + 1-phosphatidyl-1D-myo-inositol (1-18:1, 2-18:1) [Golgi membrane] → inositol-P-ceramide B (C26) [Golgi] + diglyceride (1-18:1, 2-18:1) [Golgi membrane]
   Genes: A0A0A8L7L3_9SACH and A0A0A8LA47_9SACH

2401. mannosylinositol phosphorylceramide B' (C24) [Golgi] SLIME rxn
   mannosylinositol phosphorylceramide B' (C24) [Golgi] → 1.07241 mannosylinositol phosphorylceramide backbone [Golgi] + 0.284483 C18:0 chain [cytoplasm] + 0.368644 C24:0 chain [cytoplasm]
   Note: NOTES: pseudo-reaction part of the SLIMEr formalism (PR #112); units in mg/gDWh

2402. mannosylinositol phosphorylceramide transport
   mannosylinositol phosphorylceramide backbone [Golgi] → mannosylinositol phosphorylceramide backbone [cytoplasm]
   Note: NOTES: pseudo-reaction part of the SLIMEr formalism (PR #112); units in mg/gDWh

2403. mannosylinositol phosphorylceramide B' (C26) [Golgi] SLIME rxn
   mannosylinositol phosphorylceramide B' (C26) [Golgi] → 1.10046 mannosylinositol phosphorylceramide backbone [Golgi] + 0.284483 C18:0 chain [cytoplasm] + 0.396698 C26:0 chain [cytoplasm]
   Note: NOTES: pseudo-reaction part of the SLIMEr formalism (PR #112); units in mg/gDWh

2404. mannosylinositol phosphorylceramide C (C24) [Golgi] SLIME rxn
   mannosylinositol phosphorylceramide C (C24) [Golgi] → 1.08841 mannosylinositol phosphorylceramide backbone [Golgi] + 0.284483 C18:0 chain [cytoplasm] + 0.368644 C24:0 chain [cytoplasm]
   Note: NOTES: pseudo-reaction part of the SLIMEr formalism (PR #112); units in mg/gDWh

2405. mannosylinositol phosphorylceramide C (C26) [Golgi] SLIME rxn
   mannosylinositol phosphorylceramide C (C26) [Golgi] → 1.11646 mannosylinositol phosphorylceramide backbone [Golgi] + 0.284483 C18:0 chain [cytoplasm] + 0.396698 C26:0 chain [cytoplasm]
   Note: NOTES: pseudo-reaction part of the SLIMEr formalism (PR #112); units in mg/gDWh

2406. mannosylinositol phosphorylceramide A (C24) [Golgi] SLIME rxn
   mannosylinositol phosphorylceramide A (C24) [Golgi] → 1.05641 mannosylinositol phosphorylceramide backbone [Golgi] + 0.284483 C18:0 chain [cytoplasm] + 0.368644 C24:0 chain [cytoplasm]
   Note: NOTES: pseudo-reaction part of the SLIMEr formalism (PR #112); units in mg/gDWh

2407. mannosylinositol phosphorylceramide A (C26) [Golgi] SLIME rxn
   mannosylinositol phosphorylceramide A (C26) [Golgi] → 1.08446 mannosylinositol phosphorylceramide backbone [Golgi] + 0.284483 C18:0 chain [cytoplasm] + 0.396698 C26:0 chain [cytoplasm]
   Note: NOTES: pseudo-reaction part of the SLIMEr formalism (PR #112); units in mg/gDWh

2408. mannosylinositol phosphorylceramide B (C24) [Golgi] SLIME rxn
   mannosylinositol phosphorylceramide B (C24) [Golgi] → 1.07241 mannosylinositol phosphorylceramide backbone [Golgi] + 0.284483 C18:0 chain [cytoplasm] + 0.368644 C24:0 chain [cytoplasm]
   Note: NOTES: pseudo-reaction part of the SLIMEr formalism (PR #112); units in mg/gDWh

2409. mannosylinositol phosphorylceramide B (C26) [Golgi] SLIME rxn
   mannosylinositol phosphorylceramide B (C26) [Golgi] → 1.10046 mannosylinositol phosphorylceramide backbone [Golgi] + 0.284483 C18:0 chain [cytoplasm] + 0.396698 C26:0 chain [cytoplasm]
   Note: NOTES: pseudo-reaction part of the SLIMEr formalism (PR #112); units in mg/gDWh

2410. mannosylinositol phosphorylceramide D (C24) [Golgi] SLIME rxn
   mannosylinositol phosphorylceramide D (C24) [Golgi] → 1.1044 mannosylinositol phosphorylceramide backbone [Golgi] + 0.284483 C18:0 chain [cytoplasm] + 0.368644 C24:0 chain [cytoplasm]
   Note: NOTES: pseudo-reaction part of the SLIMEr formalism (PR #112); units in mg/gDWh

2411. mannosylinositol phosphorylceramide D (C26) [Golgi] SLIME rxn
   mannosylinositol phosphorylceramide D (C26) [Golgi] → 1.13246 mannosylinositol phosphorylceramide backbone [Golgi] + 0.284483 C18:0 chain [cytoplasm] + 0.396698 C26:0 chain [cytoplasm]
   Note: NOTES: pseudo-reaction part of the SLIMEr formalism (PR #112); units in mg/gDWh

2412. 1-phosphatidyl-1D-myo-inositol (1-16:0, 2-16:1) [cytoplasm] SLIME rxn
   1-phosphatidyl-1D-myo-inositol (1-16:0, 2-16:1) → 0.809028 1-phosphatidyl-1D-myo-inositol backbone + 0.256429 C16:0 chain + 0.254413 C16:1 chain  (cytoplasm)
   Note: NOTES: pseudo-reaction part of the SLIMEr formalism (PR #112); units in mg/gDWh

2413. 1-phosphatidyl-1D-myo-inositol (1-16:1, 2-16:1) [cytoplasm] SLIME rxn
   1-phosphatidyl-1D-myo-inositol (1-16:1, 2-16:1) → 0.807012 1-phosphatidyl-1D-myo-inositol backbone + 0.508826 C16:1 chain  (cytoplasm)
   Note: NOTES: pseudo-reaction part of the SLIMEr formalism (PR #112); units in mg/gDWh

2414. 1-phosphatidyl-1D-myo-inositol (1-18:1, 2-16:1) [cytoplasm] SLIME rxn
   1-phosphatidyl-1D-myo-inositol (1-18:1, 2-16:1) → 0.835066 1-phosphatidyl-1D-myo-inositol backbone + 0.254413 C16:1 chain + 0.282467 C18:1 chain  (cytoplasm)
   Note: NOTES: pseudo-reaction part of the SLIMEr formalism (PR #112); units in mg/gDWh

2415. 1-phosphatidyl-1D-myo-inositol (1-16:0, 2-18:1) [cytoplasm] SLIME rxn
   1-phosphatidyl-1D-myo-inositol (1-16:0, 2-18:1) → 0.837082 1-phosphatidyl-1D-myo-inositol backbone + 0.256429 C16:0 chain + 0.282467 C18:1 chain  (cytoplasm)
   Note: NOTES: pseudo-reaction part of the SLIMEr formalism (PR #112); units in mg/gDWh

2416. 1-phosphatidyl-1D-myo-inositol (1-16:1, 2-18:1) [cytoplasm] SLIME rxn
   1-phosphatidyl-1D-myo-inositol (1-16:1, 2-18:1) → 0.835066 1-phosphatidyl-1D-myo-inositol backbone + 0.254413 C16:1 chain + 0.282467 C18:1 chain  (cytoplasm)
   Note: NOTES: pseudo-reaction part of the SLIMEr formalism (PR #112); units in mg/gDWh

2417. 1-phosphatidyl-1D-myo-inositol (1-18:1, 2-18:1) [cytoplasm] SLIME rxn
   1-phosphatidyl-1D-myo-inositol (1-18:1, 2-18:1) → 0.86312 1-phosphatidyl-1D-myo-inositol backbone + 0.564934 C18:1 chain  (cytoplasm)
   Note: NOTES: pseudo-reaction part of the SLIMEr formalism (PR #112); units in mg/gDWh

2418. ergosteryl palmitoleate [endoplasmic reticulum membrane] SLIME rxn
   ergosteryl palmitoleate [endoplasmic reticulum membrane] → 0.633054 ergosterol ester backbone [endoplasmic reticulum membrane] + 0.254413 C16:1 chain [cytoplasm]
   Note: NOTES: pseudo-reaction part of the SLIMEr formalism (PR #112); units in mg/gDWh

2419. ergosterol ester transport, ER membrane-cytoplasm
   ergosterol ester backbone [endoplasmic reticulum membrane] → ergosterol ester backbone [cytoplasm]
   Note: NOTES: pseudo-reaction part of the SLIMEr formalism (PR #112); units in mg/gDWh

2420. ergosterol ester transport, ER membrane-cytoplasm (reversible)
   ergosterol ester backbone [cytoplasm] → ergosterol ester backbone [endoplasmic reticulum membrane]
   Note: NOTES: pseudo-reaction part of the SLIMEr formalism (PR #112); units in mg/gDWh

2421. ergosteryl oleate [endoplasmic reticulum membrane] SLIME rxn
   ergosteryl oleate [endoplasmic reticulum membrane] → 0.661108 ergosterol ester backbone [endoplasmic reticulum membrane] + 0.282467 C18:1 chain [cytoplasm]
   Note: NOTES: pseudo-reaction part of the SLIMEr formalism (PR #112); units in mg/gDWh

2422. palmitate [cytoplasm] SLIME rxn
   palmitate → 0.255421 fatty acid backbone + 0.256429 C16:0 chain  (cytoplasm)
   Note: NOTES: pseudo-reaction part of the SLIMEr formalism (PR #112); units in mg/gDWh

2423. phosphatidylcholine (1-16:0, 2-16:1) [endoplasmic reticulum membrane] SLIME rxn
   phosphatidylcholine (1-16:0, 2-16:1) [endoplasmic reticulum membrane] → 0.732035 phosphatidylcholine backbone [endoplasmic reticulum membrane] + 0.256429 C16:0 chain [cytoplasm] + 0.254413 C16:1 chain [cytoplasm]
   Note: NOTES: pseudo-reaction part of the SLIMEr formalism (PR #112); units in mg/gDWh

2424. phosphatidylcholine transport, ER membrane-cytoplasm
   phosphatidylcholine backbone [endoplasmic reticulum membrane] → phosphatidylcholine backbone [cytoplasm]
   Note: NOTES: pseudo-reaction part of the SLIMEr formalism (PR #112); units in mg/gDWh

2425. phosphatidylcholine transport, ER membrane-cytoplasm (reversible)
   phosphatidylcholine backbone [cytoplasm] → phosphatidylcholine backbone [endoplasmic reticulum membrane]
   Note: NOTES: pseudo-reaction part of the SLIMEr formalism (PR #112); units in mg/gDWh

2426. phosphatidylcholine (1-16:1, 2-16:1) [endoplasmic reticulum membrane] SLIME rxn
   phosphatidylcholine (1-16:1, 2-16:1) [endoplasmic reticulum membrane] → 0.730019 phosphatidylcholine backbone [endoplasmic reticulum membrane] + 0.508826 C16:1 chain [cytoplasm]
   Note: NOTES: pseudo-reaction part of the SLIMEr formalism (PR #112); units in mg/gDWh

2427. phosphatidylcholine (1-18:0, 2-16:1) [endoplasmic reticulum membrane] SLIME rxn
   phosphatidylcholine (1-18:0, 2-16:1) [endoplasmic reticulum membrane] → 0.744089 phosphatidylcholine backbone [endoplasmic reticulum membrane] + 0.254413 C16:1 chain [cytoplasm] + 0.284483 C18:0 chain [cytoplasm]
   Note: NOTES: pseudo-reaction part of the SLIMEr formalism (PR #112); units in mg/gDWh

2428. phosphatidylcholine (1-18:1, 2-16:1) [endoplasmic reticulum membrane] SLIME rxn
   phosphatidylcholine (1-18:1, 2-16:1) [endoplasmic reticulum membrane] → 0.742074 phosphatidylcholine backbone [endoplasmic reticulum membrane] + 0.254413 C16:1 chain [cytoplasm] + 0.282467 C18:1 chain [cytoplasm]
   Note: NOTES: pseudo-reaction part of the SLIMEr formalism (PR #112); units in mg/gDWh

2429. phosphatidylcholine (1-16:0, 2-18:1) [endoplasmic reticulum membrane] SLIME rxn
   phosphatidylcholine (1-16:0, 2-18:1) [endoplasmic reticulum membrane] → 0.760089 phosphatidylcholine backbone [endoplasmic reticulum membrane] + 0.256429 C16:0 chain [cytoplasm] + 0.282467 C18:1 chain [cytoplasm]
   Note: NOTES: pseudo-reaction part of the SLIMEr formalism (PR #112); units in mg/gDWh

2430. phosphatidylcholine (1-16:1, 2-18:1) [endoplasmic reticulum membrane] SLIME rxn
   phosphatidylcholine (1-16:1, 2-18:1) [endoplasmic reticulum membrane] → 0.758073 phosphatidylcholine backbone [endoplasmic reticulum membrane] + 0.254413 C16:1 chain [cytoplasm] + 0.282467 C18:1 chain [cytoplasm]
   Note: NOTES: pseudo-reaction part of the SLIMEr formalism (PR #112); units in mg/gDWh